One subsystem of EMBL GEMs Lactobacillus sakei FAM18311, a genome-scale metabolic model of Lactobacillus sakei FAM18311: 79 reactions and 54 genes.
The model file names no subsystems; reactions are grouped by the subsystem or pathway that their identifiers have in BiGG, VMH, KEGG or MetaCyc, so a group may be only a fragment of its pathway.

- H+ [extracellular space] + 2 Hydroxymethyl phenol [extracellular space] <=> H+ [cytosol] + 2 Hydroxymethyl phenol [cytosol]. 2  hydroxymethyl phenol transport inout via proton symport, no gene assigned.
- H+ [extracellular space] + 2-Phosphoglycolate [extracellular space] <=> 2-Phosphoglycolate [cytosol] + H+ [cytosol]. 2 Phosphoglycolate transport inout via proton symport, no gene assigned.
- L Arabinitol [extracellular space] <=> L Arabinitol [cytosol]. L arabinitol transport via passive diffusion, no gene assigned.
- Adenosine [extracellular space] + H+ [extracellular space] => Adenosine [cytosol] + H+ [cytosol]. Adenosine transport in via proton symport, no gene assigned.
- Putrescine [cytosol] + Agmatine [periplasm] <=> Agmatine [cytosol] + Putrescine [periplasm]. Agmatine/putrescine antiporter (periplasm), no gene assigned.
- L-Arabinose [extracellular space] + H+ [extracellular space] <=> L-Arabinose [cytosol] + H+ [cytosol]. L-arabinose transport via proton symport, encoded by WP_076981516.1.
- Phosphoenolpyruvate [cytosol] + Arbutin [extracellular space] => Arbutin 6-phosphate [cytosol] + Pyruvate [cytosol]. Arbutin transport via PEPPyr PTS, no gene assigned.
- L-Aspartate [extracellular space] + H+ [extracellular space] <=> L-Aspartate [cytosol] + H+ [cytosol]. L aspartate reversible transport via proton symport, encoded by WP_076631938.1.
- ATP [cytosol] + Calcium [cytosol] + H2O [cytosol] => ADP [cytosol] + H+ [cytosol] + Phosphate [cytosol] + Calcium [extracellular space]. Calcium efflux  via ABC system (EC 3.6.3, 3.6.3.8), encoded by WP_076631836.1.
- ATP [cytosol] + Cadmium [cytosol] + H2O [cytosol] => ADP [cytosol] + H+ [cytosol] + Phosphate [cytosol] + Cadmium [extracellular space]. Cadmium transport out via ABC system (EC 3.6.3.46), encoded by WP_025015778.1 or WP_076631841.1 or WP_089535165.1.
- ATP [cytosol] + H2O [cytosol] + Cellulose (n=6 repeating units) [extracellular space] => ADP [cytosol] + H+ [cytosol] + Phosphate [cytosol] + Cellulose (n=6 repeating units) [cytosol]. Oligo-cellulose (6) transport via ABC system, no gene assigned.
- ATP [cytosol] + H2O [cytosol] + Choline [extracellular space] => ADP [cytosol] + Choline [cytosol] + H+ [cytosol] + Phosphate [cytosol]. Choline transport via ABC system, encoded by (WP_076631919.1 and WP_076631927.1) or (WP_011374326.1 and WP_025015902.1 and WP_076632395.1 and WP_089535061.1).
- ATP [cytosol] + H2O [cytosol] + Choline sulfate [extracellular space] => ADP [cytosol] + H+ [cytosol] + Phosphate [cytosol] + Choline sulfate [cytosol]. Choline sulfate transport in via ABC system, encoded by WP_011374326.1 and WP_025015902.1 and WP_076632395.1 and WP_089535061.1.
- Citrate [extracellular space] + H+ [extracellular space] + Zinc [extracellular space] => Citrate [cytosol] + H+ [cytosol] + Zinc [cytosol]. Citrate transport in via Zn complex, no gene assigned.
- CoA [extracellular space] <=> CoA [cytosol]. COAt, no gene assigned.
- ATP [cytosol] + H2O [cytosol] + L-Carnitine [extracellular space] => ADP [cytosol] + L-Carnitine [cytosol] + H+ [cytosol] + Phosphate [cytosol]. L-carnitine transport via ABC system, encoded by (WP_076631919.1 and WP_076631927.1) or (WP_011374326.1 and WP_025015902.1 and WP_076632395.1 and WP_089535061.1).
- Cytosine [extracellular space] + H+ [extracellular space] => Cytosine [cytosol] + H+ [cytosol]. Cytosine transport in via proton symport, encoded by WP_089535086.1.
- ATP [cytosol] + H2O [cytosol] + L-Cysteine [extracellular space] => ADP [cytosol] + L-Cysteine [cytosol] + H+ [cytosol] + Phosphate [cytosol]. L-cysteine transport via ABC system (EC 3.6.3.21), no gene assigned.
- Cytidine [extracellular space] + H+ [extracellular space] => Cytidine [cytosol] + H+ [cytosol]. Cytidine transport in via proton symport, encoded by WP_082267806.1.
- H+ [extracellular space] + Diacetyl [cytosol] => H+ [cytosol] + Diacetyl [extracellular space]. Diacetyl transport out via proton antiport, no gene assigned.
- D-Alanine [extracellular space] + H+ [extracellular space] <=> D-Alanine [cytosol] + H+ [cytosol]. D-alanine transport via proton symport, encoded by WP_011375127.1 or WP_076632325.1.
- Dodecanoate (n-C12:0) [periplasm] + H+ [periplasm] => Dodecanoate (n-C12:0) [cytosol] + H+ [cytosol]. Dodecanoate transport via proton symport, no gene assigned.
- H+ [extracellular space] + Dextrin [extracellular space] => H+ [cytosol] + Dextrin [cytosol]. Dextrin transport in via proton symport, no gene assigned.
- Dihydroxyacetone [extracellular space] <=> Dihydroxyacetone [cytosol]. Dihydroxyacetone transport via facilitated diffusion, no gene assigned.
- H+ [extracellular space] + D-Serine [extracellular space] <=> H+ [cytosol] + D-Serine [cytosol]. D-serine transport via proton symport, encoded by WP_011375127.1 or WP_076632325.1.
- ATP [cytosol] + H2O [cytosol] + Fe2+ [extracellular space] => ADP [cytosol] + Fe2+ [cytosol] + H+ [cytosol] + Phosphate [cytosol]. Iron (II) transport via ABC system, encoded by WP_056946778.1.
- ATP [cytosol] + H2O [cytosol] + 2 Citrate [extracellular space] + Fe3+ [extracellular space] => ADP [cytosol] + 2 Citrate [cytosol] + Fe3+ [cytosol] + H+ [cytosol] + Phosphate [cytosol]. Iron  III  dicitrate transport via ABC system, no gene assigned.
- Phosphoenolpyruvate [cytosol] + D-Fructose [extracellular space] => D-Fructose 1-phosphate [cytosol] + Pyruvate [cytosol]. D-fructose transport via PEP:Pyr PTS, encoded by WP_016265199.1 or (WP_004265632.1 and WP_016265199.1 and WP_016265502.1).
- Phosphoenolpyruvate [cytosol] + Galactitol [extracellular space] => Galactitol 1-phosphate [cytosol] + Pyruvate [cytosol]. Galactitol transport via PEP:Pyr PTS, no gene assigned.
- D-Galacturonate [extracellular space] + H+ [extracellular space] <=> D-Galacturonate [cytosol] + H+ [cytosol]. D-galacturonate transport via proton symport, reversible, no gene assigned.
- ATP [cytosol] + H2O [cytosol] + Gamma-butyrobetaine [extracellular space] => ADP [cytosol] + Gamma-butyrobetaine [cytosol] + H+ [cytosol] + Phosphate [cytosol]. Gamma butyrobetaine transport in via ABC system, encoded by WP_011374326.1 and WP_025015902.1 and WP_076632395.1 and WP_089535061.1.
- H+ [extracellular space] + D Gluconate [extracellular space] => H+ [cytosol] + D Gluconate [cytosol]. D gluconate transport via proton symport, encoded by WP_056947356.1.
- D-Gluconate [extracellular space] + H+ [extracellular space] <=> D-Gluconate [cytosol] + H+ [cytosol]. D-gluconate transport via proton symport, reversible, encoded by WP_011374419.1 or WP_056947356.1.
- D-Glucuronate [extracellular space] + H+ [extracellular space] <=> D-Glucuronate [cytosol] + H+ [cytosol]. D-glucuronate transport via proton symport, reversible, no gene assigned.
- ATP [cytosol] + H2O [cytosol] + L-Glutamate [extracellular space] => ADP [cytosol] + L-Glutamate [cytosol] + H+ [cytosol] + Phosphate [cytosol]. L-glutamate transport via ABC system (EC 3.6.3.21), encoded by WP_056946671.1 and WP_076632414.1.
- L-Glutamate [extracellular space] + H+ [extracellular space] <=> L-Glutamate [cytosol] + H+ [cytosol]. L glutamate transport via proton symport  reversible, encoded by WP_076631938.1.
- L-Glutamate [extracellular space] + Sodium [extracellular space] => L-Glutamate [cytosol] + Sodium [cytosol]. Na+/glutamate symport, encoded by WP_076631938.1 or WP_076632544.1.
- ATP [cytosol] + H2O [cytosol] + Glycine betaine [extracellular space] => ADP [cytosol] + Glycine betaine [cytosol] + H+ [cytosol] + Phosphate [cytosol]. Glycine betaine transport via ABC system, encoded by (WP_076631919.1 and WP_076631927.1) or (WP_011375386.1 and WP_025015975.1 and WP_025015976.1) or (WP_011374326.1 and WP_025015902.1 and WP_076632395.1 and WP_089535061.1).
- Glycine betaine [extracellular space] + H+ [extracellular space] <=> Glycine betaine [cytosol] + H+ [cytosol]. Glycine betaine transport via proton symport, reversible, no gene assigned.
- Glycerol [extracellular space] => Glycerol [cytosol]. Glycerol transport via uniport (facilitated diffusion), encoded by WP_076632169.1.
- H+ [periplasm] + Hexadecanoate (n-C16:0) [periplasm] => H+ [cytosol] + Hexadecanoate (n-C16:0) [cytosol]. Hexadecanoate transport via proton symport, no gene assigned.
- H+ [extracellular space] + L-Histidine [extracellular space] <=> H+ [cytosol] + L-Histidine [cytosol]. L histidine reversible transport via proton symport, no gene assigned.
- H+ [extracellular space] + 4-Hydroxyphenylacetate [extracellular space] <=> H+ [cytosol] + 4-Hydroxyphenylacetate [cytosol]. Ydroxyphenylacetate transport in via proton symporter, no gene assigned.
- H+ [extracellular space] + Hydroquinone [extracellular space] <=> H+ [cytosol] + Hydroquinone [cytosol]. Hydroquinone transport inout via proton symport, no gene assigned.
- Indole 3 acetaldehyde [cytosol] <=> Indole 3 acetaldehyde [extracellular space]. Indoleacetaldehyde transport  extracellular, no gene assigned.
- H+ [extracellular space] + Myo-Inositol [extracellular space] <=> H+ [cytosol] + Myo-Inositol [cytosol]. Inositol transport in via proton symport, no gene assigned.
- Potassium [extracellular space] => Potassium [cytosol]. Potassium transport via uniport (facilitated diffusion), encoded by WP_076632240.1.
- H+ [extracellular space] + L-Leucine [extracellular space] <=> H+ [cytosol] + L-Leucine [cytosol]. L leucine reversible transport via proton symport, no gene assigned.
- H+ [extracellular space] + L-Malate [extracellular space] <=> H+ [cytosol] + L-Malate [cytosol]. L malate reversible transport via proton symport, no gene assigned.
- ATP [cytosol] + H2O [cytosol] + Maltoheptaose [extracellular space] => ADP [cytosol] + H+ [cytosol] + Maltoheptaose [cytosol] + Phosphate [cytosol]. MALTHPabc, no gene assigned.
- H+ [extracellular space] + D-Mannose 1-phosphate [extracellular space] <=> H+ [cytosol] + D-Mannose 1-phosphate [cytosol]. MAN1P transport inout via proton symport, no gene assigned.
- ATP [cytosol] + H2O [cytosol] + L-Methionine [extracellular space] => ADP [cytosol] + H+ [cytosol] + L-Methionine [cytosol] + Phosphate [cytosol]. L-methionine transport via ABC system, encoded by WP_056947839.1 and WP_076632253.1 and WP_076632254.1.
- ATP [cytosol] + H2O [cytosol] + L Methionine S oxide [extracellular space] => ADP [cytosol] + H+ [cytosol] + Phosphate [cytosol] + L Methionine S oxide [cytosol]. L methionine S oxide transport via ABC system, encoded by WP_056947839.1 and WP_076632253.1 and WP_076632254.1.
- ATP [cytosol] + H2O [cytosol] + L methionine R oxide [extracellular space] => ADP [cytosol] + H+ [cytosol] + Phosphate [cytosol] + L methionine R oxide [cytosol]. L methionine R oxide transport via ABC system, encoded by WP_056947839.1 and WP_076632253.1 and WP_076632254.1.
- ATP [cytosol] + H2O [cytosol] + Magnesium [extracellular space] => ADP [cytosol] + H+ [cytosol] + Magnesium [cytosol] + Phosphate [cytosol]. Magnesium transport via ABC system (EC 3.6.3.2), encoded by WP_011374186.1.
- H+ [extracellular space] + Mn2+ [extracellular space] => H+ [cytosol] + Mn2+ [cytosol]. Manganese transport in via proton symport, encoded by WP_089535161.1.
- ATP [cytosol] + H2O [cytosol] + Methanesulfonate [extracellular space] => ADP [cytosol] + H+ [cytosol] + Methanesulfonate [cytosol] + Phosphate [cytosol]. Methanesulfonate transport via ABC system, no gene assigned.
- H+ [periplasm] + Octadecanoate (n-C18:0) [periplasm] => H+ [cytosol] + Octadecanoate (n-C18:0) [cytosol]. Octadecanoate transport via proton symport, no gene assigned.
- H+ [periplasm] + Octadecenoate (n-C18:1) [periplasm] => H+ [cytosol] + Octadecenoate (n-C18:1) [cytosol]. Octadecenoate transport via proton symport, no gene assigned.
- Phthiocerol dimycocerosate A (Mtb) [cytosol] => Phthiocerol dimycocerosate A (Mtb) [extracellular space]. Pdima translocase, no gene assigned.
- ATP [cytosol] + H2O [cytosol] + Phosphate [extracellular space] => ADP [cytosol] + H+ [cytosol] + 2 Phosphate [cytosol]. Phosphate transport via ABC system (EC 3.6.3.27), encoded by WP_011374214.1 or (WP_011374211.1 and WP_011374214.1 and WP_016264731.1 and WP_061827363.1).
- ATP [cytosol] + H2O [cytosol] + L-Proline [extracellular space] => ADP [cytosol] + H+ [cytosol] + Phosphate [cytosol] + L-Proline [cytosol]. L-proline transport via ABC system, encoded by (WP_076631919.1 and WP_076631927.1) or (WP_011374326.1 and WP_025015902.1 and WP_076632395.1 and WP_089535061.1).
- ATP [cytosol] + H2O [cytosol] + D-Ribose [extracellular space] => ADP [cytosol] + H+ [cytosol] + Phosphate [cytosol] + D-Ribose [cytosol]. D-ribose transport via ABC system (EC 3.6.3.17), encoded by WP_016264470.1 and WP_056948663.1.
- H+ [extracellular space] + Riboflavin [extracellular space] => H+ [cytosol] + Riboflavin [cytosol]. Riboflavin transport in via proton symport, encoded by WP_056946643.1.
- H+ [extracellular space] + L-Serine [extracellular space] <=> H+ [cytosol] + L-Serine [cytosol]. L serine reversible transport via proton symport, encoded by WP_011375127.1 or WP_035144481.1.
- H+ [extracellular space] + Shikimate [extracellular space] <=> H+ [cytosol] + Shikimate [cytosol]. SKMt2, no gene assigned.
- ATP [cytosol] + H2O [cytosol] + Spermidine [extracellular space] => ADP [cytosol] + H+ [cytosol] + Phosphate [cytosol] + Spermidine [cytosol]. Spermidine transport via ABC system (EC 3.6.3.31), encoded by WP_011375055.1 and WP_016265423.1 and WP_076632117.1 and WP_089535126.1.
- Sulfur [extracellular space] <=> Sulfur [cytosol]. Sulfur diffusion, spontaneous (no gene).
- Phosphoenolpyruvate [cytosol] + Sucrose [extracellular space] => Pyruvate [cytosol] + Sucrose 6-phosphate [cytosol]. Sucrose transport via PEP:Pyr PTS, encoded by WP_011375474.1.
- H+ [extracellular space] + Thymidine [extracellular space] => H+ [cytosol] + Thymidine [cytosol]. Thymidine transport in via proton symport, encoded by WP_082267806.1.
- H+ [extracellular space] + L-Tryptophan [extracellular space] <=> H+ [cytosol] + L-Tryptophan [cytosol]. L tryptophan reversible transport via proton symport, no gene assigned.
- H+ [extracellular space] + Uracil [extracellular space] => H+ [cytosol] + Uracil [cytosol]. Uracil transport in via proton symport, encoded by WP_076631849.1.
- H+ [extracellular space] + Urate [extracellular space] <=> H+ [cytosol] + Urate [cytosol]. Urate permease, encoded by WP_076631987.1.
- H+ [extracellular space] + L-Valine [extracellular space] <=> H+ [cytosol] + L-Valine [cytosol]. L valine reversible transport via proton symport, no gene assigned.
- H+ [extracellular space] + Xanthine [extracellular space] => H+ [cytosol] + Xanthine [cytosol]. Xanthine transport in via proton symport, encoded by WP_076631987.1.
- ATP [cytosol] + H2O [cytosol] + Co2+ [extracellular space] => ADP [cytosol] + Co2+ [cytosol] + H+ [cytosol] + Phosphate [cytosol]. Cobalt transport via ABC system, encoded by WP_011375426.1 and WP_076632262.1 and WP_076632263.1.
- Co2+ [cytosol] <=> Co2+ [extracellular space]. Cobalt (Co+2) transport via diffusion (extracellular to cytoplasm), no gene assigned.
- ATP [cytosol] + H2O [cytosol] + Cu2+ [extracellular space] => ADP [cytosol] + Cu2+ [cytosol] + H+ [cytosol] + Phosphate [cytosol]. Copper transport via ABC system (EC 3.6.3.4), no gene assigned.
- ATP [cytosol] + Cu2+ [cytosol] + H2O [cytosol] => ADP [cytosol] + H+ [cytosol] + Phosphate [cytosol] + Cu2+ [extracellular space]. Copper export via ATPase (EC 3.6.3.4), encoded by WP_089535133.1.

Subsystem: Transport